Cardiolipin Biosynthesis CL(i-12:0/i-21:0/a-25:0/i-19:0)[rac] (SMP0484416)

Organism: Homo sapiens
Category: Metabolite Pathway / Metabolic

Reactions among these elements:
1. Dihydroxyacetone phosphate + NADH => Glycerol 3-phosphate + NAD; catalysed by Glycerol-3-phosphate dehydrogenase [NAD(+)], cytoplasmic (GPD1)
2. Isododecanoyl-CoA + Glycerol 3-phosphate => Coenzyme A + LysoPA(i-12:0/0:0); catalysed by Glycerol-3-phosphate acyltransferase (GPAM)
3. LysoPA(i-12:0/0:0) + Isoheneicosanoyl-CoA => PA(i-12:0/i-21:0) + Coenzyme A; catalysed by 1-Acyl-sn-glycerol-3-phosphate acyltransferase epsilon (AGPAT5)
4. Cytidine triphosphate + PA(i-12:0/i-21:0) => Pyrophosphate + CDP-DG(i-12:0/i-21:0); catalysed by Phosphatidate cytidylyltransferase 2 (CDS2)
5. CDP-DG(i-12:0/i-21:0) + Glycerol 3-phosphate => PGP(i-12:0/i-21:0) + Cytidine monophosphate; catalysed by CDP-diacylglycerol--glycerol-3-phosphate 3-phosphatidyltransferase, mitochondrial (PGS1)

Proteins:
Glycerol-3-phosphate dehydrogenase [NAD(+)], cytoplasmic (GPD1, P21695); 1-Acyl-sn-glycerol-3-phosphate acyltransferase epsilon (AGPAT5, Q9NUQ2); Phosphatidate cytidylyltransferase 2 (CDS2, O95674); CDP-diacylglycerol--glycerol-3-phosphate 3-phosphatidyltransferase, mitochondrial (PGS1, Q32NB8); Phosphatidylglycerophosphatase and protein-tyrosine phosphatase 1 (PTPMT1, Q8WUK0); Cardiolipin synthase (CRLS1, Q9UJA2); Glycerol-3-phosphate acyltransferase

Genes in the diagram:
GPAM

Metabolites:
CDP-DG(a-25:0/i-19:0); CDP-DG(i-12:0/i-21:0); Coenzyme A; Cytidine monophosphate; Cytidine triphosphate; Dihydroxyacetone phosphate; Glycerol 3-phosphate; Hydrogen Ion; Isododecanoyl-CoA; Isoheneicosanoyl-CoA; LysoPA(i-12:0/0:0); NAD; NADH; PA(i-12:0/i-21:0); PG(16:0/16:0); PGP(i-12:0/i-21:0); Phosphate; Pyrophosphate; Water

Summary:
Cardiolipin (CL) is an important component of the inner mitochondrial membrane where it constitutes about 20% of the total lipid composition. It is essential for the optimal function of numerous enzymes that are involved in mitochondrial energy metabolism (Wikipedia). Cardiolipin biosynthesis occurs mainly in the mitochondria, but there also exists an alternative synthesis route for CDP-diacylglycerol that takes place in the endoplasmic reticulum. This second route may supplement this pathway. All membrane-localized enzymes are coloured dark green in the image. First, dihydroxyacetone phosphate (or glycerone phosphate) from glycolysis is used by the cytosolic enzyme glycerol-3-phosphate dehydrogenase [NAD(+)] to synthesize sn-glycerol 3-phosphate. Second, the mitochondrial outer membrane enzyme glycerol-3-phosphate acyltransferase esterifies an acyl-group to the sn-1 position of sn-glycerol 3-phosphate to form 1-acyl-sn-glycerol 3-phosphate (lysophosphatidic acid or LPA). Third, the enzyme 1-acyl-sn-glycerol-3-phosphate acyltransferase converts LPA into phosphatidic acid (PA or 1,2-diacyl-sn-glycerol 3-phosphate) by esterifying an acyl-group to the sn-2 position of the glycerol backbone. PA is then transferred to the inner mitochondrial membrane to continue cardiolipin synthesis. Fourth, magnesium-dependent phosphatidate cytidylyltransferase catalyzes the conversion of PA into CDP-diacylglycerol. Fifth, CDP-diacylglycerol--glycerol-3-phosphate 3-phosphatidyltransferase synthesizes phosphatidylglycerophosphate (PGP). Sixth, phosphatidylglycerophosphatase and protein-tyrosine phosphatase dephosphorylates PGP to form phosphatidylglycerol (PG). Last, cardiolipin synthase catalyzes the synthesis of cardiolipin by transferring a phosphatidyl group from a second CDP-diacylglycerol to PG. It requires a divalent metal cation cofactor.

References:
PMID 16678169, PMID 21173190, PMID 22409430, PMID 16460752, PMID 24549054, PMID 7772607, PMID 14702039, PMID 17974005